Bordetella_SEED_model (cristalzucsd/Achromobacter_xylosoxidans): Metabolism of xenobiotics by cytochrome P450
Organism: Achromobacter
19 reactions and 6 genes.
The model file names no subsystems; reactions are grouped by the subsystem or pathway that their identifiers have in BiGG, VMH, KEGG or MetaCyc, so a group may be only a fragment of its pathway.

1. 1 1 dichloroethylene epoxide glutathione S chloroepoxyethyltransferase 2 S glutathionylacetyl chloride forming, EC 2.5.1.18
   GSH + 2,2-Dichlorooxirane <-> H+ + Cl- + 2-(S-Glutathionyl)acetyl chloride  (cytosol_0)
   Genes: fig|222.273.peg.4019

2. chloroacetyl chloride glutathione S chloroacetyltransferase, EC 2.5.1.18
   GSH + Chloroacetyl chloride <-> H+ + Cl- + S-(2-Chloroacetyl)glutathione  (cytosol_0)
   Genes: fig|222.273.peg.4019

3. 2 S glutathionylacetyl chloride glutathione 2 S glutathionylacetyltransferase, EC 2.5.1.18
   GSH + 2-(S-Glutathionyl)acetyl chloride <-> H+ + Cl- + 2-(S-Glutathionyl)acetyl glutathione  (cytosol_0)
   Genes: fig|222.273.peg.4019

4. trichloroethene glutathione S 1 2 dichlorovinyltransferase, EC 2.5.1.18
   GSH + TCE <-> H+ + Cl- + DCVG  (cytosol_0)
   Genes: fig|222.273.peg.4019

5. 1R glutathionyl 2R hydroxy 1 2 dihydronaphthalene glutathione lyase epoxide forming, EC 2.5.1.18
   GSH + (1S,2R)-Naphthalene epoxide <-> (1R)-Glutathionyl-(2R)-hydroxy-1,2-dihydronaphthalene  (cytosol_0)
   Genes: fig|222.273.peg.4019

6. 1 nitro 7 hydroxy 8 glutathionyl 7 8 dihydronaphthalene glutathione lyase epoxide forming, EC 2.5.1.18
   GSH + 1-Nitronaphthalene-7,8-oxide <-> 1-Nitro-7-hydroxy-8-glutathionyl-7,8-dihydronaphthalene  (cytosol_0)
   Genes: fig|222.273.peg.4019

7. 1 2 dibromoethane glutathione ethylenetransferase episulfonium forming, EC 2.5.1.18
   GSH + 1,2-Dibromoethane <-> H+ + 2 HBr + Glutathione episulfonium ion  (cytosol_0)
   Genes: fig|222.273.peg.4019

8. 2 bromoacetaldehyde glutathione S formylmethyltransferase, EC 2.5.1.18
   GSH + 2-Bromoacetaldehyde <-> H+ + HBr + S-(Formylmethyl)glutathione  (cytosol_0)
   Genes: fig|222.273.peg.4019

9. 1 nitro 7 glutathionyl 8 hydroxy 7 8 dihydronaphthalene glutathione lyase epoxide forming, EC 2.5.1.18
   GSH + 1-Nitronaphthalene-7,8-oxide <-> 1-Nitro-7-glutathionyl-8-hydroxy-7,8-dihydronaphthalene  (cytosol_0)
   Genes: fig|222.273.peg.4019

10. 1R hydroxy 2R glutathionyl 1 2 dihydronaphthalene glutathione lyase epoxide forming, EC 2.5.1.18
   GSH + (1R,2S)-Naphthalene epoxide <-> (1R)-Hydroxy-(2R)-glutathionyl-1,2-dihydronaphthalene  (cytosol_0)
   Genes: fig|222.273.peg.4019

11. 1 nitro 5 hydroxy 6 glutathionyl 5 6 dihydronaphthalene glutathione lyase epoxide forming, EC 2.5.1.18
   GSH + 1-Nitronaphthalene-5,6-oxide <-> 1-Nitro-5-hydroxy-6-glutathionyl-5,6-dihydronaphthalene  (cytosol_0)
   Genes: fig|222.273.peg.4019

12. S 2 2 dichloro 1 hydroxyethyl glutathione 2 2 dichloroacetaldehyde lyase glutathione forming, EC 2.5.1.18
   GSH + 2,2-Dichloroacetaldehyde <-> S-(2,2-Dichloro-1-hydroxy)ethyl glutathione  (cytosol_0)
   Genes: fig|222.273.peg.4019

13. 1 nitro 5 glutathionyl 6 hydroxy 5 6 dihydronaphthalene glutathione lyase epoxide forming, EC 2.5.1.18
   GSH + 1-Nitronaphthalene-5,6-oxide <-> 1-Nitro-5-glutathionyl-6-hydroxy-5,6-dihydronaphthalene  (cytosol_0)
   Genes: fig|222.273.peg.4019

14. 3 4 dihydro 3 hydroxy 4 S glutathionyl bromobenzene glutathione lyase epoxide forming, EC 2.5.1.18
   GSH + Bromobenzene-3,4-oxide <-> 3,4-Dihydro-3-hydroxy-4-S-glutathionyl bromobenzene  (cytosol_0)
   Genes: fig|222.273.peg.4019

15. 1S hydroxy 2S glutathionyl 1 2 dihydronaphthalene glutathione lyase epoxide forming, EC 2.5.1.18
   GSH + (1S,2R)-Naphthalene epoxide <-> (1S)-Hydroxy-(2S)-glutathionyl-1,2-dihydronaphthalene  (cytosol_0)
   Genes: fig|222.273.peg.4019

16. Trichloroethanol:NAD+ oxidoreductase, EC 1.1.1.1
   NADH + H+ + Chloral hydrate <-> H2O + NAD + Trichloroethanol  (cytosol_0)
   Genes: fig|222.273.peg.3134 or fig|222.273.peg.4225 or fig|222.273.peg.6042 or fig|222.273.peg.4820 or fig|222.273.peg.2360

17. 7 8 dihydro 7 hydroxy 8 S glutathionyl benzoapyrene hydrolase, EC 2.5.1.18
   GSH + Benzo[a]pyrene-7,8-diol <-> H2O + 7,8-Dihydro-7-hydroxy-8-S-glutathionyl-benzo[a]pyrene  (cytosol_0)
   Genes: fig|222.273.peg.4019

18. 2 3 dihydro 2 S glutathionyl 3 hydroxy bromobenzene glutathione lyase epoxide forming, EC 2.5.1.18
   GSH + Bromobenzene-2,3-oxide <-> 2,3-Dihydro-2-S-glutathionyl-3-hydroxy bromobenzene  (cytosol_0)
   Genes: fig|222.273.peg.4019

19. 4 5 dihydro 4 hydroxy 5 S glutathionyl benzoapyrene glutathione lyase epoxide forming, EC 2.5.1.18
   GSH + Benzo[a]pyrene-4,5-oxide <-> 4,5-Dihydro-4-hydroxy-5-S-glutathionyl-benzo[a]pyrene  (cytosol_0)
   Genes: fig|222.273.peg.4019